Retinol metabolism in Homo sapiens
Subsystem of Generic genome-scale metabolic model of Homo sapiens (QuantitativeBiology/ai-hackathon-humangem), a genome-scale metabolic model of Homo sapiens. It holds 94 reactions and 122 genes.

reaction | equation | compartment | EC | gene rule | PMID
MAR06632: retinol: NADP+ oxidoreductase | NADP+ + retinol -> H+ + NADPH + retinal | endoplasmic reticulum | 1.1.1.300 | RDH11 or DHRS9 or RDH8 or RDH10 or RDH12 or DHRS3 | -
MAR06647: retinal:NAD+ oxidoreductase | H2O + NAD+ + retinal -> 2 H+ + NADH + retinoate | endoplasmic reticulum | 1.2.1.36 | ALDH1A2 or ALDH1A1 | -
MAR06658: unspecific monooxygenase (retinoate) | H+ + NADPH + O2 + retinoate -> 18-hydroxy-all-trans-retinoate + H2O + NADP+ | endoplasmic reticulum | 1.14.14.1 | CYP3A43 or CYP2D6 or CYP3A5 or CYP2C18 or CYP2E1 or CYP2J2 or CYP1B1 or CYP2C9 or CYP2C8 or CYP1A1 or CYP1A2 or CYP4B1 or CYP2U1 or CYP3A4 or CYP3A7 or CYP2C19 or CYP2S1 or CYP4F11 or CYP4Z1 or CYP4F12 or CYP4F8 or CYP2B6 or CYP2F1 or CYP2A13 or CYP2A7 or CYP2A6 | 12091498, 10823918
MAR06660: 9-cis-retinoate to retinoate conversion | 9-cis-retinoate <-> retinoate | endoplasmic reticulum | - | - | 9647871
MAR06662: 13-cis-retinoate to retinoate conversion | 13-cis-retinoate <-> retinoate | endoplasmic reticulum | - | - | 9647871
MAR06674: retinal dehydrogenase (13-cis-retinal) | 13-cis-retinal + H2O + NAD+ <-> 2 H+ + NADH + retinoate | endoplasmic reticulum | 1.2.1.36 | ALDH1A2 or ALDH1A1 | 10559215
MAR06701: cytochrome P450 (retinoate) | H+ + NADPH + O2 + retinoate -> 4-hydroxy-all-trans-retinoate + H2O + NADP+ | endoplasmic reticulum | 1.14.-.- | CYP26A1 or CYP26C1 | 14532297
MAR06703: cytochrome P450 (4-hydroxy-all-trans-retinoate) | 4-hydroxy-all-trans-retinoate + H+ + NADPH + O2 -> 4-oxo-all-trans-retinoate + 2 H2O + NADP+ | endoplasmic reticulum | 1.14.-.- | CYP26B1 or CYP26C1 | 14532297
MAR06705: glucuronosyltransferase (4-hydroxy-all-trans-retinoate) | 4-hydroxy-all-trans-retinoate + UDP-glucuronate -> H+ + rac-4-hydroxy-4-O-(beta-D-glucuronide)-all-trans-retinoate + UDP | endoplasmic reticulum | 2.4.1.17 | UGT2B10 or UGT2A3 or UGT2B28 or UGT3A1 or UGT2B4 or UGT1A6 or UGT3A2 or UGT2B7 or UGT2A1 or UGT2B15 or UGT2B17 or UGT2B11 or UGT1A5 or UGT1A9 or UGT1A1 or UGT1A8 or UGT1A10 or UGT1A3 or UGT1A7 or UGT1A4 | -
MAR08713: glucuronosyltransferase (retinoate) | retinoate + UDP-glucuronate -> retinoyl-glucuronide + UDP | endoplasmic reticulum | 2.4.1.17 | UGT1A1 or UGT1A8 or UGT1A10 | -
MAR06649: cytochrome P450 (retinal) | H+ + NADPH + O2 + retinal -> 4-OH-retinal + H2O + NADP+ | endoplasmic reticulum | 1.14.14.1 | CYP1A2 | 9647871
MAR06650: retinol binding protein (retinal) | retinal -> 9-cis-retinal | endoplasmic reticulum | - | RBP2 or RBP1 | 9647871
MAR06652: retinal dehydrogenase (9-cis-retinal) | 9-cis-retinal + H2O + NAD+ <-> 9-cis-retinoate + 2 H+ + NADH | endoplasmic reticulum | 1.2.1.36 | ALDH1A2 or ALDH1A1 | 11007799, 11279029, 10559215
MAR06665: cytochrome P450 (9-cis-retinoate) | 9-cis-retinoate + H+ + NADPH + O2 -> H2O + NADP+ + 4-hydroxy-9-cis-retinoate | endoplasmic reticulum | 1.14.-.- | CYP2C9 or CYP2C8 or CYP3A4 or CYP3A7 or CYP26A1 or CYP26C1 | 11911845, 29476041, 14532297
MAR20200: cytochrome P450 (4-hydroxy-9-cis-retinoate) | H+ + NADPH + O2 + 4-hydroxy-9-cis-retinoate -> 4-oxo-9-cis-retinoate + 2 H2O + NADP+ | endoplasmic reticulum | 1.14.-.- | CYP2C9 or CYP2C8 or CYP3A4 or CYP26C1 | 11911845, 14532297
MAR06669: glucuronosyltransferase (4-oxo-9-cis-retinoate) | 4-oxo-9-cis-retinoate + UDP-glucuronate -> 4-oxo-9-cis-retinoyl-beta-glucuronide + UDP | endoplasmic reticulum | 2.4.1.17 | UGT2B10 or UGT2A3 or UGT2B28 or UGT3A1 or UGT2B4 or UGT1A6 or UGT3A2 or UGT2B7 or UGT2A1 or UGT2B15 or UGT2B17 or UGT2B11 or UGT1A5 or UGT1A9 or UGT1A1 or UGT1A8 or UGT1A10 or UGT1A3 or UGT1A7 or UGT1A4 | 8295481
MAR06667: glucuronosyltransferase (9-cis-retinoate) | 9-cis-retinoate + UDP-glucuronate -> 9-cis-retinoyl-beta-D-glucuronide + UDP | endoplasmic reticulum | 2.4.1.17 | UGT2B10 or UGT2A3 or UGT2B28 or UGT3A1 or UGT2B4 or UGT1A6 or UGT3A2 or UGT2B7 or UGT2A1 or UGT2B15 or UGT2B17 or UGT2B11 or UGT1A5 or UGT1A9 or UGT1A1 or UGT1A8 or UGT1A10 or UGT1A3 or UGT1A7 or UGT1A4 | 8295481
MAR06654: cytochrome P450 (9-cis-retinal) | 9-cis-retinal + H+ + NADPH + O2 -> 4-OH-9-cis-retinal + H2O + NADP+ | endoplasmic reticulum | 1.14.14.1 | CYP1A2 | 9647871
MAR06656: cytochrome P450 (4-OH-9-cis-retinal) | 4-OH-9-cis-retinal + H+ + NADPH + O2 -> 4-oxo-9-cis-retinal + 2 H2O + NADP+ | endoplasmic reticulum | 1.14.14.1 | CYP1A2 | -
MAR06673: 13-cis-retinal to retinal conversion | 13-cis-retinal <-> retinal | endoplasmic reticulum | - | - | 9647871
MAR06633: retinol:NAD+ oxidoreductase | NAD+ + retinol -> H+ + NADH + retinal | endoplasmic reticulum | 1.1.1.1, 1.1.1.105 | HSD17B6 or RDH5 or SDR16C5 or ADH6 or ADH1A or ADH7 or ADH1B or ADH5 or ADH4 or ADH1C | -
MAR06642: cytochrome P450 (retinol) | H+ + NADPH + O2 + retinol -> 4-hydroxyvitamin A1 + H2O + NADP+ | endoplasmic reticulum | 1.14.-.- | CYP26B1 | 9581846
MAR06644: 9-cis-retinol:NAD+ oxidoreductase | 9-cis-retinal + H+ + NADH <-> 9-cis-retinol + NAD+ | cytosol | 1.1.1.105 | HSD17B6 or RDH5 or RDH16 or RLBP1 or DHRS4 or DHRS4L2 or ADH4 or RBP3 | -
MAR06653: cytochrome P450 (9-cis-retinal) | 9-cis-retinal + H+ + NADPH + O2 -> 4-OH-9-cis-retinal + H2O + NADP+ | cytosol | 1.14.14.1 | CYP1A2 | 9647871
MAR06655: cytochrome P450 (4-OH-9-cis-retinal) | 4-OH-9-cis-retinal + H+ + NADPH + O2 -> 4-oxo-9-cis-retinal + 2 H2O + NADP+ | cytosol | 1.14.14.1 | CYP1A2 | -
MAR06663: 9,13-cis-retinoate to 9-cis-retinoate conversion | 9,13-cis-retinoate <-> 9-cis-retinoate | cytosol | 5.-.-.- | - | 9380738
MAR06659: 9-cis-retinoate to retinoate conversion | 9-cis-retinoate <-> retinoate | cytosol | - | - | 9647871
MAR06657: unspecific monooxygenase (retinoate) | H+ + NADPH + O2 + retinoate -> 18-hydroxy-all-trans-retinoate + H2O + NADP+ | cytosol | 1.14.14.1 | CYP3A43 or CYP2D6 or CYP3A5 or CYP2C18 or CYP2E1 or CYP2J2 or CYP1B1 or CYP2C9 or CYP2C8 or CYP1A1 or CYP1A2 or CYP4B1 or CYP3A4 or CYP3A7 or CYP2C19 or CYP2S1 or CYP4F11 or CYP4Z1 or CYP4F12 or CYP4F8 or CYP2B6 or CYP2F1 or CYP2A13 or CYP2A7 or CYP2A6 | 12091498, 10823918
MAR06661: 13-cis-retinoate to retinoate conversion | 13-cis-retinoate <-> retinoate | cytosol | - | - | 9647871
MAR06700: cytochrome P450 (retinoate) | H+ + NADPH + O2 + retinoate -> 4-hydroxy-all-trans-retinoate + H2O + NADP+ | cytosol | 1.14.-.- | CYP26A1 or CYP2C9 or CYP2C8 or CYP26C1 | 22020119, 11093772, 10484078, 14532297
MAR06702: cytochrome P450 (4-hydroxy-all-trans-retinoate) | 4-hydroxy-all-trans-retinoate + H+ + NADPH + O2 -> 4-oxo-all-trans-retinoate + 2 H2O + NADP+ | cytosol | 1.14.-.- | CYP26B1 or CYP26C1 | 14532297
MAR08704: 4-oxo-13-cis-retinoate to 4-oxo-all-trans-retinoate conversion | 4-oxo-13-cis-retinoate <-> 4-oxo-all-trans-retinoate | cytosol | - | - | 1599515, 6120808
MAR06704: glucuronosyltransferase (4-hydroxy-all-trans-retinoate) | 4-hydroxy-all-trans-retinoate + UDP-glucuronate -> H+ + rac-4-hydroxy-4-O-(beta-D-glucuronide)-all-trans-retinoate + UDP | cytosol | 2.4.1.17 | UGT2B10 or UGT2A3 or UGT2B28 or UGT3A1 or UGT2B4 or UGT1A6 or UGT3A2 or UGT2B7 or UGT2A1 or UGT2B15 or UGT2B17 or UGT2B11 or UGT1A5 or UGT1A9 or UGT1A1 or UGT1A8 or UGT1A10 or UGT1A3 or UGT1A7 or UGT1A4 | -
MAR08698: retinoate reduction | 2 H+ + NADPH + retinoate <-> H2O + NADP+ + retinal | cytosol | - | - | -
MAR06646: retinal:NAD+ oxidoreductase | H2O + NAD+ + retinal -> 2 H+ + NADH + retinoate | cytosol | 1.2.1.36 | ALDH1A2 or ALDH1A1 or ALDH1A3 | -
MAR08712: retinoate activation | ATP + CoA + retinoate -> AMP + PPi + retinoyl-CoA | cytosol | - | - | -
MAR06648: cytochrome P450 (retinal) | H+ + NADPH + O2 + retinal -> 4-OH-retinal + H2O + NADP+ | cytosol | 1.14.14.1 | CYP1A2 | 9647871
MAR06651: all-trans-Retinal 11-cis-trans-isomerase | retinal -> 11-cis-retinal | cytosol | - | RBP2 or RBP1 | -
MAR06638: 11-cis-retinol:NAD+ oxidoreductase | 11-cis-retinal + H+ + NADH <-> 11-cis-retinol + NAD+ | cytosol | 1.1.1.105 | HSD17B6 or RDH5 or RDH16 or RLBP1 or DHRS4 or DHRS4L2 or RBP3 | -
MAR06639: phosphatidylcholine:retinol O-acyltransferase | 11-cis-retinol + PC-LD pool -> 1-lysolecithin pool + retinyl-ester | cytosol | 2.3.1.135, 2.3.1.75 | DGAT2 or RBP2 or RBP1 or LRAT or AWAT2 or DGAT1 or AWAT1 | -
MAR06636: carboxylesterase (retinyl-ester) | H2O + retinyl-ester -> H+ + retinol + fatty acid pool | cytosol | 3.1.1.1, 3.1.1.3 | PNPLA4 or LIPE or PNPLA3 or LIPG or AADAC or DAGLA or RBP4 or CES5A or DAGLB or LIPC or CEL or CES3 or CES2 or PNLIP or PNPLA2 or LIPF or PNLIPRP1 or CES1 or PNLIPRP3 or PNLIPRP2 | -
MAR06630: retinol: NADP+ oxidoreductase | NADP+ + retinol -> H+ + NADPH + retinal | cytosol | 1.1.1.300 | RDH11 or DHRS9 or RDH8 or RDH10 or RDH12 or DHRS3 | -
MAR06672: 13-cis-retinal to retinal conversion | 13-cis-retinal <-> retinal | cytosol | - | - | 9647871
MAR06690: APE hydrolysis | APE + H+ + H2O <-> PE-LD pool + retinal | cytosol | - | - | -
MAR06691: A2PE-H2 hydrolysis | A2PE-H2 + H2O <-> APE + H+ + retinal | cytosol | - | - | -
MAR08702: 9-cis-retinal to retinal conversion | 9-cis-retinal <-> retinal | cytosol | - | - | -
MAR06631: retinol:NAD+ oxidoreductase | NAD+ + retinol -> H+ + NADH + retinal | cytosol | 1.1.1.1, 1.1.1.105 | HSD17B6 or RDH5 or SDR16C5 or ADH6 or ADH1A or ADH7 or ADH1B or ADH5 or ADH4 or ADH1C | -
MAR06634: cytochrome P450 (retinol) | NADPH + O2 + retinol -> 4-oxoretinol + H+ + H2O + NADP+ | cytosol | 1.14.-.- | CYP26A1 | -
MAR06635: phosphatidylcholine:retinol O-acyltransferase | PC-LD pool + retinol -> 1-lysolecithin pool + retinyl-ester | cytosol | 2.3.1.135, 2.3.1.75 | DGAT2 or RBP2 or RBP1 or LRAT or AWAT2 or DGAT1 | -
MAR06637: all-trans-retinyl ester acylhydrolase, 11-cis-retinol forming | H2O + retinyl-ester -> 11-cis-retinol + H+ + fatty acid pool | cytosol | 3.1.1.64 | RPE65 | -
MAR06671: Palmitoyl-CoA:retinol O-acyltransferase | 11-cis-retinol + palmitoyl-CoA <-> 11-cis-retinyl-palmitate + CoA | cytosol | 2.3.1.75, 2.3.1.76, 2.3.1.135 | DGAT2 or LRAT or AWAT2 or DGAT1 or AWAT1 | -
MAR08709: 11-cis-retinol: NADP+ oxidoreductase | 11-cis-retinal + H+ + NADPH <-> 11-cis-retinol + NADP+ | cytosol | 1.1.1.105 | HSD17B6 or RDH5 or RDH16 or RLBP1 or DHRS4 or DHRS4L2 or RBP3 | -
MAR08711: all-trans-Retinol 11-cis-trans-isomerase | 11-cis-retinol <-> retinol | cytosol | - | - | -
MAR06640: scavenger receptor class F (retinol) | retinol -> anhydroretinol + H2O | cytosol | 4.2.1.- | SCARF2 | 9581846
MAR06641: cytochrome P450 (retinol) | H+ + NADPH + O2 + retinol -> 4-hydroxyvitamin A1 + H2O + NADP+ | cytosol | 1.14.-.- | CYP26B1 | 9581846
MAR06643: retinol binding protein (retinol) | retinol -> 9-cis-retinol | cytosol | - | RBP2 or RBP1 | -
MAR06645: retinol binding protein (retinol) | retinol -> 13-cis-retinol | cytosol | - | RBP2 or RBP1 | -
MAR08710: retinol dehydrogenase (13-cis-retinal) | 13-cis-retinal + H+ + NADH <-> 13-cis-retinol + NAD+ | cytosol | 1.1.1.315 | RDH5 | -
MAR06664: cytochrome P450 (9-cis-retinoate) | 9-cis-retinoate + H+ + NADPH + O2 -> H2O + NADP+ + 4-hydroxy-9-cis-retinoate | cytosol | 1.14.-.- | CYP2C9 or CYP2C8 or CYP3A4 or CYP3A7 or CYP26A1 or CYP26C1 | 11911845, 29476041, 14532297
MAR20199: cytochrome P450 (4-hydroxy-9-cis-retinoate) | H+ + NADPH + O2 + 4-hydroxy-9-cis-retinoate -> 4-oxo-9-cis-retinoate + 2 H2O + NADP+ | cytosol | 1.14.-.- | CYP2C9 or CYP2C8 or CYP3A4 or CYP26C1 | 11911845, 14532297
MAR06668: glucuronosyltransferase (4-oxo-9-cis-retinoate) | 4-oxo-9-cis-retinoate + UDP-glucuronate <-> 4-oxo-9-cis-retinoyl-beta-glucuronide + UDP | cytosol | 2.4.1.17 | UGT2B10 or UGT2A3 or UGT2B28 or UGT3A1 or UGT2B4 or UGT1A6 or UGT3A2 or UGT2B7 or UGT2A1 or UGT2B15 or UGT2B17 or UGT2B11 or UGT1A5 or UGT1A9 or UGT1A1 or UGT1A8 or UGT1A10 or UGT1A3 or UGT1A7 or UGT1A4 | 8295481
MAR06670: 4-oxo-9-cis-retinoate reduction | 4-oxo-9-cis-retinoate + H+ + NADPH <-> 9-cis-4-oxo-13,14-dihydro-retinoate + NADP+ | cytosol | 1.1.1.- | HTATIP2 or MDH1B or RDH12 or CBR4 or CTBP1 or RDH13 or BDH2 or HSD11B1L or SDR9C7 or SDR16C5 or HSD11B2 or SDR42E2 or SDR42E1 or WWOX or AKR1C1 or ADH5 or AKR1B10 or HSD17B11 or AKR1C4 or HSD17B8 or AKR1B15 or RDH14 | 12117568
MAR06666: glucuronosyltransferase (9-cis-retinoate) | 9-cis-retinoate + UDP-glucuronate -> 9-cis-retinoyl-beta-D-glucuronide + UDP | cytosol | 2.4.1.17 | UGT2B10 or UGT2A3 or UGT2B28 or UGT3A1 or UGT2B4 or UGT1A6 or UGT3A2 or UGT2B7 or UGT2A1 or UGT2B15 or UGT2B17 or UGT2B11 or UGT1A5 or UGT1A9 or UGT1A1 or UGT1A8 or UGT1A10 or UGT1A3 or UGT1A7 or UGT1A4 | 8295481
MAR06675: retinal dehydrogenase (13-cis-retinal) | 13-cis-retinal + H2O + NAD+ <-> 13-cis-retinoate + 2 H+ + NADH | cytosol | 1.2.1.36 | ALDH1A2 or ALDH1A1 | 10559215, 11007799
MAR06679: glucuronosyltransferase (13-cis-retinoate) | 13-cis-retinoate + UDP-glucuronate -> 13-cis-retinoyl-glucuronide + UDP | cytosol | 2.4.1.17 | UGT2B10 or UGT2A3 or UGT2B28 or UGT3A1 or UGT2B4 or UGT1A6 or UGT3A2 or UGT2B7 or UGT2A1 or UGT2B15 or UGT2B17 or UGT2B11 or UGT1A5 or UGT1A9 or UGT1A1 or UGT1A8 or UGT1A10 or UGT1A3 or UGT1A7 or UGT1A4 | 10702251
MAR06681: cytochrome P450 (13-cis-retinoate) | 13-cis-retinoate + H+ + NADPH + O2 -> H2O + NADP+ + 4-hydroxy-13-cis-retinoate | cytosol | 1.14.-.- | CYP3A4 or CYP2C8 or CYP3A7 or CYP2C9 or CYP2B6 or CYP2C19 or CYP3A5 or CYP26A1 or CYP26C1 | 11911845, 20421446, 25039756, 29476041
MAR20197: cytochrome P450 (4-hydroxy-13-cis-retinoate) | H+ + NADPH + O2 + 4-hydroxy-13-cis-retinoate -> 4-oxo-13-cis-retinoate + 2 H2O + NADP+ | cytosol | 1.14.-.- | CYP3A4 or CYP2C8 or CYP3A5 or CYP2C19 or CYP2B6 or CYP2C9 | 11911845, 25039756
MAR06683: cytochrome P450 (13-cis-retinoate) | 13-cis-retinoate + H+ + NADPH + O2 -> 5,6-epoxy-13-cis-retinoate + H2O + NADP+ | cytosol | 1.14.-.- | CYP26B1 | 11221542
MAR06685: glucuronosyltransferase (5,6-epoxy-13-cis-retinoate) | 5,6-epoxy-13-cis-retinoate + UDP-glucuronate -> rac-5,6-epoxy-retinoyl-beta-D-glucuronide + UDP | cytosol | 2.4.1.17 | UGT2B10 or UGT2A3 or UGT2B28 or UGT3A1 or UGT2B4 or UGT1A6 or UGT3A2 or UGT2B7 or UGT2A1 or UGT2B15 or UGT2B17 or UGT2B11 or UGT1A5 or UGT1A9 or UGT1A1 or UGT1A8 or UGT1A10 or UGT1A3 or UGT1A7 or UGT1A4 | 10702251
MAR06687: cytochrome P450 (13-cis-retinoate) | 13-cis-retinoate + H+ + NADPH + O2 -> 5,8-epoxy-13-cis-retinoate + H2O + NADP+ | cytosol | 1.14.-.- | CYP26B1 | 11221542
MAR08699: 13-cis-retinal oxidation | 13-cis-retinal + H2O + NADP+ <-> 13-cis-retinoate + 2 H+ + NADPH | cytosol | - | - | -
MAR06676: retinal dehydrogenase (13-cis-retinal) | 13-cis-retinal + H2O + NAD+ <-> 13-cis-retinoate + 2 H+ + NADH | endoplasmic reticulum | 1.2.1.36 | ALDH1A2 or ALDH1A1 | 10559215, 11007799
MAR06680: glucuronosyltransferase (13-cis-retinoate) | 13-cis-retinoate + UDP-glucuronate -> 13-cis-retinoyl-beta-D-glucuronide + UDP | endoplasmic reticulum | 2.4.1.17 | UGT2B10 or UGT2A3 or UGT2B28 or UGT3A1 or UGT2B4 or UGT1A6 or UGT3A2 or UGT2B7 or UGT2A1 or UGT2B15 or UGT2B17 or UGT2B11 or UGT1A5 or UGT1A9 or UGT1A1 or UGT1A8 or UGT1A10 or UGT1A3 or UGT1A7 or UGT1A4 | 10702251
MAR06682: cytochrome P450 (13-cis-retinoate) | 13-cis-retinoate + H+ + NADPH + O2 -> H2O + NADP+ + 4-hydroxy-13-cis-retinoate | endoplasmic reticulum | 1.14.-.- | CYP3A4 or CYP2C8 or CYP3A7 or CYP2C9 or CYP2B6 or CYP2C19 or CYP3A5 or CYP26A1 or CYP26C1 | 11911845, 20421446, 25039756, 29476041
MAR20198: cytochrome P450 (4-hydroxy-13-cis-retinoate) | H+ + NADPH + O2 + 4-hydroxy-13-cis-retinoate -> 4-oxo-13-cis-retinoate + 2 H2O + NADP+ | endoplasmic reticulum | 1.14.-.- | CYP3A4 or CYP2C8 or CYP3A5 or CYP2C19 or CYP2B6 or CYP2C9 | 11911845, 25039756
MAR06684: cytochrome P450 (13-cis-retinoate) | 13-cis-retinoate + H+ + NADPH + O2 -> 5,6-epoxy-13-cis-retinoate + H2O + NADP+ | endoplasmic reticulum | 1.14.-.- | CYP26B1 | 11221542
MAR06686: glucuronosyltransferase (5,6-epoxy-13-cis-retinoate) | 5,6-epoxy-13-cis-retinoate + UDP-glucuronate -> rac-5,6-epoxy-retinoyl-beta-D-glucuronide + UDP | endoplasmic reticulum | 2.4.1.17 | UGT2B10 or UGT2A3 or UGT2B28 or UGT3A1 or UGT2B4 or UGT1A6 or UGT3A2 or UGT2B7 or UGT2A1 or UGT2B15 or UGT2B17 or UGT2B11 or UGT1A5 or UGT1A9 or UGT1A1 or UGT1A8 or UGT1A10 or UGT1A3 or UGT1A7 or UGT1A4 | 10702251
MAR08717: glucuronosyltransferase (13-cis-retinoate) | 13-cis-retinoate + UDP-glucuronate -> 13-cis-retinoyl-glucuronide + UDP | endoplasmic reticulum | 2.4.1.17 | UGT1A1 or UGT1A8 or UGT1A10 | -
MAR06677: cytochrome P450 (13-cis-retinal) | 13-cis-retinal + H+ + NADPH + O2 -> 4-OH-13-cis-retinal + H2O + NADP+ | cytosol | 1.14.-.- | CYP26A1 | 9647871
MAR06678: cytochrome P450 (13-cis-retinal) | 13-cis-retinal + H+ + NADPH + O2 -> 4-OH-13-cis-retinal + H2O + NADP+ | endoplasmic reticulum | 1.14.-.- | CYP26A1 | 9647871
MAR06692: A2PE-H2 to A2PE conversion | A2PE-H2 + FAD <-> A2PE + FADH2 | cytosol | - | - | -
MAR06693: A2PE hydrolysis | A2PE + H2O <-> H+ + N-retinylidene-N-retinylethanolamine + phosphatidate-LD-PE pool | cytosol | - | - | -
MAR06694: N-retinylidene-N-retinylethanolamine to iso-A2E(13-cis) conversion | N-retinylidene-N-retinylethanolamine <-> iso-A2E(13-cis) | cytosol | - | - | 10852960, 11756445, 11756445
MAR06695: N-retinylidene-N-retinylethanolamine to iso-A2E(11-cis) conversion | N-retinylidene-N-retinylethanolamine <-> iso-A2E(11-cis) | cytosol | - | - | 11756445, 10852960
MAR06697: N-retinylidene-N-retinylethanolamine to iso-A2E(9-cis) conversion | N-retinylidene-N-retinylethanolamine <-> iso-A2E(9-cis) | cytosol | - | - | 10852960, 11756445
MAR06699: N-retinylidene-N-retinylethanolamine to iso-A2E(9,13-di-cis) conversion | N-retinylidene-N-retinylethanolamine <-> iso-A2E(9,13-di-cis) | cytosol | - | - | 11756445, 10852960, 11756445
MAR08697: beta-carotene:oxygen 15,15'-oxidoreductase (bond-cleaving) | beta-carotene + O2 -> 2 retinal | cytosol | 3.1.6.14 | BCO1 | -
MAR20001 | NAD+ + retinol -> H+ + NADH + retinal | nucleus | 1.1.1.105 | ADH4 | -
MAR20011 | H2O + NAD+ + retinal -> 2 H+ + NADH + retinoate | nucleus | 1.2.1.36 | ALDH1A3 | -
MAR20003 | 9-cis-retinol + NAD+ -> 9-cis-retinal + H+ + NADH | nucleus | 1.1.1.315 | ADH4 | -
MAR20007 | 20-HETE + NAD+ -> H+ + NADH + 20-oxo-(5Z,8Z,11Z,14Z)-eicosatetraenoate | nucleus | 1.1.1.105 | ADH4 | -
MAR20005 | H2O + NAD+ + 20-oxo-(5Z,8Z,11Z,14Z)-eicosatetraenoate -> 2 H+ + NADH + (5Z,8Z,11Z,14Z)-eicosatetraenedioate | nucleus | 1.1.1.105 | ADH4 | -
MAR20008 | 20-HETE + NAD+ -> H+ + NADH + 20-oxo-(5Z,8Z,11Z,14Z)-eicosatetraenoate | cytosol | 1.1.1.- | ADH4 or ADH5 | -
MAR20006 | H2O + NAD+ + 20-oxo-(5Z,8Z,11Z,14Z)-eicosatetraenoate -> 2 H+ + NADH + (5Z,8Z,11Z,14Z)-eicosatetraenedioate | cytosol | 1.1.1.- | ADH4 or ADH5 | -

Genes: RDH11, DHRS9, RDH8, RDH10, RDH12, DHRS3, HSD17B6, RDH5, SDR16C5, ADH6, ADH1A, ADH7, ADH1B, ADH5, ADH4, ADH1C, CYP26A1, DGAT2, RBP2, RBP1, LRAT, AWAT2, DGAT1, PNPLA4, LIPE, PNPLA3, LIPG, AADAC, DAGLA, RBP4, CES5A, DAGLB, LIPC, CEL, CES3, CES2, PNLIP, PNPLA2, LIPF, PNLIPRP1, CES1, PNLIPRP3, PNLIPRP2, RPE65, RDH16, RLBP1, DHRS4, DHRS4L2, RBP3, AWAT1, SCARF2, CYP26B1, ALDH1A2, ALDH1A1, ALDH1A3, CYP1A2, CYP3A43, CYP2D6, CYP3A5, CYP2C18, CYP2E1, CYP2J2, CYP1B1, CYP2C9, CYP2C8, CYP1A1, CYP4B1, CYP3A4, CYP3A7, CYP2C19, CYP2S1, CYP4F11, CYP4Z1, CYP4F12, CYP4F8, CYP2B6, CYP2F1, CYP2A13, CYP2A7, CYP2A6, CYP2U1, CYP26C1, UGT2B10, UGT2A3, UGT2B28, UGT3A1, UGT2B4, UGT1A6, UGT3A2, UGT2B7, UGT2A1, UGT2B15, UGT2B17, UGT2B11, UGT1A5, UGT1A9, UGT1A1, UGT1A8, UGT1A10, UGT1A3, UGT1A7, UGT1A4, HTATIP2, MDH1B, CBR4, CTBP1, RDH13, BDH2, HSD11B1L, SDR9C7, HSD11B2, SDR42E2, SDR42E1, WWOX, AKR1C1, AKR1B10, HSD17B11, AKR1C4, HSD17B8, AKR1B15, RDH14, BCO1